MetaCyc:sucrose biosynthesis I (from photosynthesis) in an organism or community that the file does not name
Subsystem of Model Exported from COBRA Toolbox (emilpaulitz/PCM), a genome-scale metabolic model of an organism or community that the file does not name. It holds 19 reactions and 9 genes.

1. D-Fructose-1,6-bisphosphate 1-phosphohydrolase (R00762), EC 3.1.3.11
   H2O, water + Fructose 1,6-bisphosphate + 4.18011 prot_G00896 => Orthophosphate + 2 H+, proton + D-Fructose 6-phosphate  (chloroplast)
   Genes: ATTul_0_3G49050

2. D-glyceraldehyde-3-phosphate:NAD+ oxidoreductase (phosphorylating) (reversible) (R01061_REV_EXP_1), EC 1.2.1.12, 1.2.1.59
   NADH + H+, proton + 3-Phospho-D-glyceroyl phosphate + 0.140667 prot_G00036 => Orthophosphate + Glyceraldehyde 3-phosphate + NAD+  (chloroplast)
   Genes: ATTul_0_1G25090

3. D-glyceraldehyde-3-phosphate:NAD+ oxidoreductase (phosphorylating) (R01061_EXP_1), EC 1.2.1.12, 1.2.1.59
   Orthophosphate + Glyceraldehyde 3-phosphate + NAD+ + 0.0862292 prot_G00036 => NADH + H+, proton + 3-Phospho-D-glyceroyl phosphate  (chloroplast)
   Genes: ATTul_0_1G25090

4. D-glyceraldehyde-3-phosphate:NAD+ oxidoreductase (phosphorylating) (reversible) (R01061_REV_EXP_2), EC 1.2.1.12, 1.2.1.59
   NADH + H+, proton + 3-Phospho-D-glyceroyl phosphate + 0.140475 prot_G00385 => Orthophosphate + Glyceraldehyde 3-phosphate + NAD+  (chloroplast)
   Genes: ATTul_0_1G71750

5. D-glyceraldehyde-3-phosphate:NAD+ oxidoreductase (phosphorylating) (R01061_EXP_2), EC 1.2.1.12, 1.2.1.59
   Orthophosphate + Glyceraldehyde 3-phosphate + NAD+ + 0.0861111 prot_G00385 => NADH + H+, proton + 3-Phospho-D-glyceroyl phosphate  (chloroplast)
   Genes: ATTul_0_1G71750

6. D-fructose-1,6-bisphosphate D-glyceraldehyde-3-phosphate-lyase (glycerone-phosphate-forming) (reversible) (R01068_REV_EXP_1), EC 4.1.2.13
   4 H+, proton + glycerone phosphate + Glyceraldehyde 3-phosphate + 1.22417 prot_G00484 => Fructose 1,6-bisphosphate  (chloroplast)
   Genes: ATTul_0_2G10320

7. D-fructose-1,6-bisphosphate D-glyceraldehyde-3-phosphate-lyase (glycerone-phosphate-forming) (R01068_EXP_1), EC 4.1.2.13
   Fructose 1,6-bisphosphate + 0.151835 prot_G00484 => 4 H+, proton + glycerone phosphate + Glyceraldehyde 3-phosphate  (chloroplast)
   Genes: ATTul_0_2G10320

8. D-fructose-1,6-bisphosphate D-glyceraldehyde-3-phosphate-lyase (glycerone-phosphate-forming) (reversible) (R01068_REV_EXP_2), EC 4.1.2.13
   4 H+, proton + glycerone phosphate + Glyceraldehyde 3-phosphate + 1.24014 prot_G00618 => Fructose 1,6-bisphosphate  (chloroplast)
   Genes: ATTul_0_2G21350

9. D-fructose-1,6-bisphosphate D-glyceraldehyde-3-phosphate-lyase (glycerone-phosphate-forming) (R01068_EXP_2), EC 4.1.2.13
   Fructose 1,6-bisphosphate + 0.153816 prot_G00618 => 4 H+, proton + glycerone phosphate + Glyceraldehyde 3-phosphate  (chloroplast)
   Genes: ATTul_0_2G21350

10. D-fructose-1,6-bisphosphate D-glyceraldehyde-3-phosphate-lyase (glycerone-phosphate-forming) (reversible) (R01068_REV_EXP_3), EC 4.1.2.13
   4 H+, proton + glycerone phosphate + Glyceraldehyde 3-phosphate + 1.24274 prot_G01101 => Fructose 1,6-bisphosphate  (chloroplast)
   Genes: ATTul_0_4G46450

11. D-fructose-1,6-bisphosphate D-glyceraldehyde-3-phosphate-lyase (glycerone-phosphate-forming) (R01068_EXP_3), EC 4.1.2.13
   Fructose 1,6-bisphosphate + 0.154139 prot_G01101 => 4 H+, proton + glycerone phosphate + Glyceraldehyde 3-phosphate  (chloroplast)
   Genes: ATTul_0_4G46450

12. ATP:3-phospho-D-glycerate 1-phosphotransferase (reversible) (R01512_REV_EXP_1), EC 2.7.2.3
   Adenosine 5-diphosphate + 3-Phospho-D-glyceroyl phosphate + 0.00435667 prot_G00325 => Adenosine 5-triphosphate + 3-Phosphoglycerate  (chloroplast)
   Genes: ATTul_0_1G51580

13. ATP:3-phospho-D-glycerate 1-phosphotransferase (R01512_EXP_1), EC 2.7.2.3
   Adenosine 5-triphosphate + 3-Phosphoglycerate + 0.135432 prot_G00325 => Adenosine 5-diphosphate + 3-Phospho-D-glyceroyl phosphate  (chloroplast)
   Genes: ATTul_0_1G51580

14. ATP:3-phospho-D-glycerate 1-phosphotransferase (reversible) (R01512_REV_EXP_2), EC 2.7.2.3
   Adenosine 5-diphosphate + 3-Phospho-D-glyceroyl phosphate + 0.00435878 prot_G00917 => Adenosine 5-triphosphate + 3-Phosphoglycerate  (chloroplast)
   Genes: ATTul_0_3G21570

15. ATP:3-phospho-D-glycerate 1-phosphotransferase (R01512_EXP_2), EC 2.7.2.3
   Adenosine 5-triphosphate + 3-Phosphoglycerate + 0.135498 prot_G00917 => Adenosine 5-diphosphate + 3-Phospho-D-glyceroyl phosphate  (chloroplast)
   Genes: ATTul_0_3G21570

16. UDP-glucose:D-fructose-6-phosphate 2-alpha-D-glucosyltransferase (R00766), EC 2.4.1.14
   UDP-Glucose + D-Fructose 6-phosphate + 0.447474 prot_standard => Uridine diphosphate + H+, proton + Sucrose 6'-phosphate  (chloroplast)
   Note: Evidence and GPR from Uniprot or BRENDA

17. sucrose-6F-phosphate phosphohydrolase (R00805), EC 3.1.3.24
   H2O, water + Sucrose 6'-phosphate + 0.447474 prot_standard => Orthophosphate + 2 H+, proton + Sucrose  (chloroplast)
   Note: Evidence and GPR from Uniprot or BRENDA

18. alpha-D-Glucose 6-phosphate ketol-isomerase (reversible) (R02740_REV), EC 5.3.1.9
   D-Fructose 6-phosphate + 0.0239154 prot_G01107 => alpha-D-Glucose 6-phosphate  (chloroplast)
   Genes: ATTul_0_4G31990

19. alpha-D-Glucose 6-phosphate ketol-isomerase (R02740), EC 5.3.1.9
   alpha-D-Glucose 6-phosphate + 0.00466817 prot_G01107 => D-Fructose 6-phosphate  (chloroplast)
   Genes: ATTul_0_4G31990

Genes: ATTul_0_3G49050, ATTul_0_1G25090, ATTul_0_1G71750, ATTul_0_2G10320, ATTul_0_2G21350, ATTul_0_4G46450, ATTul_0_1G51580, ATTul_0_3G21570, ATTul_0_4G31990